One subsystem of Enterobacter-Hormaechei (paromita98/RECONSTRUCTION-OF-GENOME-SCALE-METABOLIC-MODEL), a genome-scale metabolic model of Enterobacter hormaechei: 39 reactions and 2 genes.

1. Butanoate:CoA ligase (AMP-forming), EC 6.2.1.3
   ATP + CoA + Butyrate -> PPi + H+ + AMP + Butyryl-CoA  (cytosol)
   KEGG R01176; MetaNetX MNXR106852

2. Palmitate:CoA ligase (AMP-forming), EC 6.2.1.3
   ATP + CoA + Palmitate -> PPi + H+ + AMP + Palmitoyl-CoA  (cytosol)
   KEGG R01280; MetaNetX MNXR99153

3. FACOAL140(ISO), EC 6.2.1.3
   ATP + CoA + fa1 -> PPi + AMP + fa1coa  (cytosol)

4. FACOAL150(anteiso), EC 6.2.1.3
   ATP + CoA + fa4 -> PPi + AMP + fa4coa  (cytosol)

5. FACOAL150(ISO), EC 6.2.1.3
   ATP + CoA + fa3 -> PPi + AMP + fa3coa  (cytosol)

6. FACOAL160(ISO), EC 6.2.1.3
   ATP + CoA + fa6 -> PPi + AMP + fa6coa  (cytosol)

7. FACOAL170(anteiso), EC 6.2.1.3
   ATP + CoA + fa12 -> PPi + AMP + fa12coa  (cytosol)

8. FACOAL170(ISO), EC 6.2.1.3
   ATP + CoA + fa11 -> PPi + AMP + fa11coa  (cytosol)

9. Dodecanoyl-[acyl-carrier-protein] hydrolase, EC 3.1.2.14
   H2O + Dodecanoyl-ACP -> H+ + ACP + ddca  (cytosol)
   Genes: NZ_CP035385_1_1099935_1097443 or NZ_CP035385_1_1106797_1106177
   KEGG R04014; MetaNetX MNXR108591

10. acyl-coenzyme A ligase, EC 6.2.1.3
   ATP + CoA + ddca -> PPi + H+ + AMP + Lauroyl-CoA  (cytosol)
   MetaNetX MNXR120051

11. fatty-acyl-ACP hydrolase, EC 3.1.2.14
   H2O + Decanoyl-ACP -> H+ + ACP + Decanoate  (cytosol)
   Genes: NZ_CP035385_1_1106797_1106177
   KEGG R08158; MetaNetX MNXR111735

12. fatty-acid--CoA ligase (decanoate), peroxisomal, EC 6.2.1.3
   ATP + CoA + Decanoate -> PPi + H+ + AMP + Decanoyl-CoA  (cytosol)
   MetaNetX MNXR118203

13. fatty-acyl-ACP hydrolase, EC 3.1.2.14
   H2O + Myristoyl-ACP -> H+ + ACP + Myristic acid  (cytosol)
   Genes: NZ_CP035385_1_1106797_1106177
   KEGG R08159; MetaNetX MNXR111736

14. acyl-coenzyme A ligase, EC 6.2.1.3
   ATP + CoA + Myristic acid -> PPi + H+ + AMP + Myristoyl-CoA  (cytosol)

15. fatty-acyl-ACP hydrolase, EC 3.1.2.14
   H2O + Octanoyl-ACP -> H+ + ACP + octanoate  (cytosol)
   Genes: NZ_CP035385_1_1106797_1106177
   KEGG R08157; MetaNetX MNXR111734

16. octanoyl-CoA ligase, EC 6.2.1.3
   ATP + CoA + octanoate -> PPi + H+ + AMP + Octanoyl-CoA  (cytosol)
   MetaNetX MNXR99205

17. fatty-acid-CoA ligase (decanoate transport via vectoral Co-A coupling), EC 6.2.1.3
   ATP [cytosol] + CoA [cytosol] + H+ [extracellular space] + Decanoate [extracellular space] -> PPi [cytosol] + 2 H+ [cytosol] + AMP [cytosol] + Decanoyl-CoA [cytosol]

18. fatty-acid-CoA ligase (dodecanoate transport via vectoral Co-A coupling), EC 6.2.1.3
   ATP [cytosol] + CoA [cytosol] + H+ [extracellular space] + ddca [extracellular space] -> PPi [cytosol] + 2 H+ [cytosol] + AMP [cytosol] + Lauroyl-CoA [cytosol]

19. fatty-acid-CoA ligase (tetradecanoate transport via vectoral Co-A coupling), EC 6.2.1.3
   ATP [cytosol] + CoA [cytosol] + H+ [extracellular space] + Myristic acid [extracellular space] -> PPi [cytosol] + 2 H+ [cytosol] + AMP [cytosol] + Myristoyl-CoA [cytosol]

20. fatty-acid-CoA ligase (tetradecenoate transport via vectoral Co-A coupling), EC 6.2.1.3
   ATP [cytosol] + CoA [cytosol] + H+ [extracellular space] + tetradecenoate [extracellular space] -> PPi [cytosol] + H+ [cytosol] + AMP [cytosol] + Tetradecenoyl-CoA [cytosol]

21. fatty-acid-CoA ligase (hexadecanoate transport via vectoral Co-A coupling), EC 6.2.1.3
   ATP [cytosol] + CoA [cytosol] + H+ [extracellular space] + Palmitate [extracellular space] -> PPi [cytosol] + 2 H+ [cytosol] + AMP [cytosol] + Palmitoyl-CoA [cytosol]

22. fatty-acid-CoA ligase (hexadecenoate transport via vectoral Co-A coupling), EC 6.2.1.3
   ATP [cytosol] + CoA [cytosol] + H+ [extracellular space] + hexadecenoate [extracellular space] -> PPi [cytosol] + H+ [cytosol] + AMP [cytosol] + Hexadecenoyl-CoA [cytosol]

23. fatty-acid-CoA ligase (octadecanoate transport via vectoral Co-A coupling), EC 6.2.1.3
   ATP [cytosol] + CoA [cytosol] + H+ [extracellular space] + ocdca [extracellular space] -> PPi [cytosol] + 2 H+ [cytosol] + AMP [cytosol] + strcoa [cytosol]

24. fatty-acid-CoA ligase (octadecenoate transport via vectoral Co-A coupling), EC 6.2.1.3
   ATP [cytosol] + CoA [cytosol] + H+ [extracellular space] + octadecenoate [extracellular space] -> PPi [cytosol] + H+ [cytosol] + AMP [cytosol] + Octadecenoyl-CoA [cytosol]

25. fatty-acid-CoA ligase (hexanoate transport via vectoral Co-A coupling), EC 6.2.1.3
   ATP [cytosol] + CoA [cytosol] + H+ [extracellular space] + Hexanoate [extracellular space] -> PPi [cytosol] + 2 H+ [cytosol] + AMP [cytosol] + Hexanoyl-CoA [cytosol]

26. fatty-acid-CoA ligase (octanoate transport via vectoral Co-A coupling), EC 6.2.1.3
   ATP [cytosol] + CoA [cytosol] + H+ [extracellular space] + octanoate [extracellular space] -> PPi [cytosol] + 2 H+ [cytosol] + AMP [cytosol] + Octanoyl-CoA [cytosol]

27. fatty-acid--CoA ligase (octadecynoate), EC 6.2.1.3
   ATP + CoA + octadecynoate -> PPi + AMP + Octadecynoyl-CoA  (cytosol)

28. fatty-acyl-ACP hydrolase, EC 3.1.2.14
   H2O + Octadecanoyl-ACP -> H+ + ACP + ocdca  (cytosol)
   Genes: NZ_CP035385_1_1106797_1106177

29. acyl-coenzyme A ligase, EC 6.2.1.3
   ATP + CoA + ocdca -> PPi + H+ + AMP + strcoa  (cytosol)
   MetaNetX MNXR99164

30. fatty-acid--CoA ligase (Iso-C16:1), EC 6.2.1.3
   ATP + CoA + Fatty acid (Iso-C16:1) <-> PPi + H+ + AMP + Iso-C16:1 CoA  (cytosol)

31. fatty-acid--CoA ligase (anteiso-C17:1), EC 6.2.1.3
   ATP + CoA + Fatty acid (Anteiso-C17:1) <-> PPi + H+ + AMP + Anteiso-C17:1 CoA  (cytosol)

32. fatty-acid--CoA ligase (Iso-C17:1), EC 6.2.1.3
   ATP + CoA + Fatty acid (Iso-C17:1) <-> PPi + H+ + AMP + Iso-C17:1 CoA  (cytosol)

33. fatty-acid--CoA ligase (Iso-C14:0), EC 6.2.1.3
   ATP + CoA + fa1 -> PPi + AMP + Iso-C14:0 CoA  (cytosol)

34. fatty-acid--CoA ligase (anteiso-C15:0), EC 6.2.1.3
   ATP + CoA + fa4 -> PPi + AMP + Anteiso-C15:0 CoA  (cytosol)

35. fatty-acid--CoA ligase (Iso-C15:0), EC 6.2.1.3
   ATP + CoA + fa3 -> PPi + AMP + Iso-C15:0 CoA  (cytosol)

36. fatty-acid--CoA ligase (Iso-C16:0), EC 6.2.1.3
   ATP + CoA + fa6 -> PPi + AMP + Iso-C16:0 CoA  (cytosol)

37. fatty-acid--CoA ligase (Iso-C17:0), EC 6.2.1.3
   ATP + CoA + fa11 -> PPi + AMP + Iso-C17:0 CoA  (cytosol)

38. acyl coa transferase (c18:1(c9)), EC 6.2.1.3
   ATP + CoA + Oleate -> PPi + H+ + AMP + cis-octadec-9-enoyl-coa  (cytosol)
   MetaNetX MNXR122919

39. RXN-9548, EC 3.1.2.14
   H2O + Stearoyl-[acyl-carrier protein] -> H+ + ACP + ocdca  (cytosol)
   Genes: NZ_CP035385_1_1106797_1106177

Subsystem: oleate biosynthesis I (plants)